One subsystem of Btheta.tcds.top5.gramNegN.cim8.manual (NoraBeier/cAAMsGEMs_of_SIHUMIx), a genome-scale metabolic model of an organism or community that the file does not name: 8 reactions and 13 genes.
The model file names no subsystems; reactions are grouped by the subsystem or pathway that their identifiers have in BiGG, VMH, KEGG or MetaCyc, so a group may be only a fragment of its pathway.

1. Alanine racemase, EC 5.1.1.1
   L-Alanine <=> D-Alanine  (cytosol)
   Genes: lcl_CP040530_1_prot_QMW86455_1_2010 or lcl_CP040530_1_prot_QMW88326_1_4071

2. L-alanine transaminase, EC 2.6.1.2
   2-Oxoglutarate + L-Alanine <=> L-Glutamate + Pyruvate  (cytosol)
   Genes: lcl_CP040530_1_prot_QMW85766_1_1278 or lcl_CP040530_1_prot_QMW86091_1_1624 or lcl_CP040530_1_prot_QMW88460_1_4216

3. Aspartate transaminase, EC 2.6.1.1
   2-Oxoglutarate + L-Aspartate <=> L-Glutamate + Oxaloacetate  (cytosol)
   Genes: lcl_CP040530_1_prot_QMW84867_1_282 or lcl_CP040530_1_prot_QMW85766_1_1278 or lcl_CP040530_1_prot_QMW87771_1_3459 or lcl_CP040530_1_prot_QMW88460_1_4216

4. L-asparaginase, EC 3.5.1.1, 3.5.1.38, 3.5.5.4
   L-Asparagine + H2O => L-Aspartate + Ammonium  (periplasm)
   Genes: lcl_CP040530_1_prot_QMW85198_1_647 or lcl_CP040530_1_prot_QMW87573_1_3241

5. L-asparaginase, EC 3.5.1.1, 3.5.1.38, 3.5.5.4
   L-Asparagine + H2O => L-Aspartate + Ammonium  (cytosol)
   Genes: lcl_CP040530_1_prot_QMW84857_1_270 or lcl_CP040530_1_prot_QMW87573_1_3241

6. Asparagine synthase (glutamine-hydrolysing), EC 6.3.5.4
   L-Aspartate + ATP + L-Glutamine + H2O => AMP + L-Asparagine + L-Glutamate + H+ + Diphosphate  (cytosol)
   Genes: lcl_CP040530_1_prot_QMW87596_1_3266

7. Asparagine synthetase, EC 6.3.1.1, 6.3.5.4
   L-Aspartate + ATP + Ammonium => AMP + L-Asparagine + H+ + Diphosphate  (cytosol)
   Genes: lcl_CP040530_1_prot_QMW87596_1_3266 or lcl_CP040530_1_prot_QMW89068_1_4885

8. L-aspartase, EC 4.3.1.1
   L-Aspartate => Fumarate + Ammonium  (cytosol)
   Genes: lcl_CP040530_1_prot_QMW85196_1_645

Genes: lcl_CP040530_1_prot_QMW86455_1_2010, lcl_CP040530_1_prot_QMW88326_1_4071, lcl_CP040530_1_prot_QMW85766_1_1278, lcl_CP040530_1_prot_QMW86091_1_1624, lcl_CP040530_1_prot_QMW88460_1_4216, lcl_CP040530_1_prot_QMW84857_1_270, lcl_CP040530_1_prot_QMW87573_1_3241, lcl_CP040530_1_prot_QMW85198_1_647, lcl_CP040530_1_prot_QMW87596_1_3266, lcl_CP040530_1_prot_QMW89068_1_4885, lcl_CP040530_1_prot_QMW85196_1_645, lcl_CP040530_1_prot_QMW84867_1_282, lcl_CP040530_1_prot_QMW87771_1_3459

Subsystem: Alanine and Aspartate Metabolism